One subsystem of AGORA2 Salmonella enterica subsp enterica serovar Newport str CVM 19536, a genome-scale metabolic model of Salmonella enterica subsp enterica serovar Newport str CVM 19536, version 2.01: 13 reactions and 12 genes.

- ATP + pantetheine <-> ADP + H+ + Pantetheine 4-phosphate in the cytosol. ATP:Pantothenate 4-Phosphotransferase (EC 2.7.1.33), encoded by 859196.3.4467_7.peg.
- ATP + H+ + Pantetheine 4-phosphate -> Dephospho-CoA + Diphosphate in the cytosol. Phosphopantetheine Adenylyltransferase (Ec 2.7.7.3), encoded by 859196.3.250_15.peg.
- ATP + Dephospho-CoA -> ADP + CoA + H+ in the cytosol. Dephospho Coenzyme A Kinase (EC 2.7.1.24), encoded by 859196.3.722_12.peg.
- 2-Dehydropantoate <-> 3-methyl-2-oxobutanoate + formaldehyde in the cytosol. 2 dehydropantoate formaldehyde lyase 3 methyl 2 oxobutanoate forming, encoded by SEEN536_RS40705.
- 3-methyl-2-oxobutanoate + H2O + 5,10-Methylenetetrahydrofolate -> 2-Dehydropantoate + 5,6,7,8-Tetrahydrofolate in the cytosol. 3-methyl-2-oxobutanoate hydroxymethyltransferase (EC 2.1.2.11), encoded by 859196.3.821.peg.
- 2-Dehydropantoate + H+ + NADPH -> NADP+ + (R)-Pantoate in the cytosol. 2-dehydropantoate 2-reductase (EC 1.1.1.169), encoded by 859196.3.3037.peg or 859196.3.966.peg.
- beta-alanine + ATP + (R)-Pantoate -> AMP + H+ + (R)-Pantothenate + Diphosphate in the cytosol. pantothenate synthase (EC 6.3.2.1), encoded by 859196.3.822.peg.
- ATP + (R)-Pantothenate -> D-4-Phosphopantothenate + ADP + H+ in the cytosol. Pantothenate Kinase (EC 2.7.1.33), encoded by 859196.3.4467_7.peg.
- D-4-Phosphopantothenate + ATP + L-cysteine -> N-((R)-4-Phosphopantothenoyl)-L-cysteine + AMP + H+ + Diphosphate in the cytosol. Phosphopantothenate-Cysteine Ligase (EC 6.3.2.-, 6.3.2.5), encoded by SEEN536_RS24920.
- N-((R)-4-Phosphopantothenoyl)-L-cysteine + H+ -> CO2 + Pantetheine 4-phosphate in the cytosol. Phosphopantothenoylcysteine Decarboxylase (EC 4.1.1.36), encoded by 859196.3.245.peg.
- D-4-Phosphopantothenate + CTP + L-cysteine -> N-((R)-4-Phosphopantothenoyl)-L-cysteine + CMP + H+ + Diphosphate in the cytosol. (R)-4-Phosphopantothenate:L-Cysteine Ligase Ec:6.3.2.5, encoded by 859196.3.245.peg.
- apoprotein + CoA -> acyl carrier protein + H+ + adenosine 3,5-bismonophosphate(4-) in the cytosol. acyl-carrier protein synthase (EC 2.7.8.7), encoded by SEEN536_RS28335.
- acyl carrier protein + H2O -> apoprotein + H+ + Pantetheine 4-phosphate in the cytosol. [acyl-carrier-protein] phosphodiesterase (EC 3.1.4.14), encoded by SEEN536_RS37865.

Genes: SEEN536_RS40705, SEEN536_RS28335, SEEN536_RS37865, 859196.3.722_12.peg, 859196.3.3037.peg, 859196.3.966.peg, 859196.3.821.peg, 859196.3.822.peg, 859196.3.4467_7.peg, 859196.3.245.peg, SEEN536_RS24920, 859196.3.250_15.peg

Subsystem: CoA synthesis